AGORA2 Edwardsiella tarda C07 087: Transport, periplasmatic (part 1 of 5)
Organism: Edwardsiella tarda C07 087
1006 reactions.

reaction | equation | compartment | EC | gene rule | PMID
1,5-Diaminopentane diffusion extracellular to periplasm | 1,5-Diaminopentane [extracellular space] ⇌ 1,5-Diaminopentane [periplasm] | several | - | - | -
Lysine/Cadaverine antiporter, periplasmatic | 1,5-Diaminopentane [cytosol] + H+ [periplasm] + L-lysine [periplasm] ⇌ 1,5-Diaminopentane [periplasm] + H+ [cytosol] + L-lysine [cytosol] | several | - | - | -
L-lysine reversible transport via proton symport, periplasmatic | H+ [periplasm] + L-lysine [periplasm] ⇌ H+ [cytosol] + L-lysine [cytosol] | several | - | - | -
L-lysine transport out via proton antiport (cytoplasm to extracellular), periplasmatic | H+ [periplasm] + L-lysine [cytosol] → H+ [cytosol] + L-lysine [periplasm] | several | - | - | -
L-lysine diffusion extracellular to periplasm | L-lysine [extracellular space] ⇌ L-lysine [periplasm] | several | - | - | -
1-hydroxy S-ibuprofen-glucuronide diffusion extracellular to periplasm | 1-hydroxy S-ibuprofen-glucuronide [extracellular space] ⇌ 1-hydroxy S-ibuprofen-glucuronide [periplasm] | several | - | - | -
Glucuronate transport in via proton symport (in),1-hydroxy S-ibuprofen-glucuronide, periplasmatic | 1-hydroxy S-ibuprofen-glucuronide [periplasm] + H+ [periplasm] → 1-hydroxy S-ibuprofen-glucuronide [cytosol] + H+ [cytosol] | several | - | - | -
beta-glucuronidase reaction product export,1-hydroxy S-ibuprofen, periplasmatic | 1-hydroxy S-ibuprofen [cytosol] → 1-hydroxy S-ibuprofen [periplasm] | several | - | - | -
1-hydroxy S-ibuprofen diffusion extracellular to periplasm | 1-hydroxy S-ibuprofen [extracellular space] ⇌ 1-hydroxy S-ibuprofen [periplasm] | several | - | - | -
1-OH-midazolam-glucuronide diffusion extracellular to periplasm | 1-OH-midazolam-glucuronide [extracellular space] ⇌ 1-OH-midazolam-glucuronide [periplasm] | several | - | - | -
Glucuronate transport in via proton symport 1-OH-midazolam-glucuronide, periplasmatic | 1-OH-midazolam-glucuronide [periplasm] + H+ [periplasm] → 1-OH-midazolam-glucuronide [cytosol] + H+ [cytosol] | several | - | - | -
beta-glucuronidase reaction product export 1-OH-midazolam, periplasmatic | 1-OH-midazolam [cytosol] → 1-OH-midazolam [periplasm] | several | - | - | -
1-OH-midazolam diffusion extracellular to periplasm | 1-OH-midazolam [extracellular space] ⇌ 1-OH-midazolam [periplasm] | several | - | - | -
meso-2,6-Diaminoheptanedioate diffusion extracellular to periplasm | meso-2,6-Diaminoheptanedioate [extracellular space] ⇌ meso-2,6-Diaminoheptanedioate [periplasm] | several | - | - | -
meso-2,6-Diaminoheptanedioate transport via proton symport, reversible, periplasmatic | meso-2,6-Diaminoheptanedioate [periplasm] + H+ [periplasm] ⇌ meso-2,6-Diaminoheptanedioate [cytosol] + H+ [cytosol] | several | - | - | -
2-hydroxy-atorvastatin-acyl-glucuronide diffusion extracellular to periplasm | 2-hydroxy-atorvastatin-acyl-glucuronide [extracellular space] ⇌ 2-hydroxy-atorvastatin-acyl-glucuronide [periplasm] | several | - | - | -
Glucuronate transport in via proton symport 2-hydroxy-atorvastatin-acyl-glucuronide, periplasmatic | 2-hydroxy-atorvastatin-acyl-glucuronide [periplasm] + H+ [periplasm] → 2-hydroxy-atorvastatin-acyl-glucuronide [cytosol] + H+ [cytosol] | several | - | - | -
beta-glucuronidase reaction product export 2-hydroxy-atorvastatin-acid / ortho-hydroxy-atorvastatin acid, periplasmatic | 2-hydroxy-atorvastatin-acid / ortho-hydroxy-atorvastatin acid [cytosol] → 2-hydroxy-atorvastatin-acid / ortho-hydroxy-atorvastatin acid [periplasm] | several | - | - | -
2-hydroxy-atorvastatin-acid / ortho-hydroxy-atorvastatin acid diffusion extracellular to periplasm | 2-hydroxy-atorvastatin-acid / ortho-hydroxy-atorvastatin acid [extracellular space] ⇌ 2-hydroxy-atorvastatin-acid / ortho-hydroxy-atorvastatin acid [periplasm] | several | - | - | -
2-hydroxy-atorvastatin-lactone-glucuronide diffusion extracellular to periplasm | 2-hydroxy-atorvastatin-lactone-glucuronide [extracellular space] ⇌ 2-hydroxy-atorvastatin-lactone-glucuronide [periplasm] | several | - | - | -
Glucuronate transport in via proton symport 2-hydroxy-atorvastatin-lactone-glucuronide, periplasmatic | 2-hydroxy-atorvastatin-lactone-glucuronide [periplasm] + H+ [periplasm] → 2-hydroxy-atorvastatin-lactone-glucuronide [cytosol] + H+ [cytosol] | several | - | - | -
beta-glucuronidase reaction product export 2-hydroxy-atorvastatin-lactone / ortho-hydroxy-atorvastatin lactone, periplasmatic | 2-hydroxy-atorvastatin-lactone / ortho-hydroxy-atorvastatin lactone [cytosol] → 2-hydroxy-atorvastatin-lactone / ortho-hydroxy-atorvastatin lactone [periplasm] | several | - | - | -
2-hydroxy-atorvastatin-lactone / ortho-hydroxy-atorvastatin lactone diffusion extracellular to periplasm | 2-hydroxy-atorvastatin-lactone / ortho-hydroxy-atorvastatin lactone [extracellular space] ⇌ 2-hydroxy-atorvastatin-lactone / ortho-hydroxy-atorvastatin lactone [periplasm] | several | - | - | -
2-hydroxy S-ibuprofen-glucuronide diffusion extracellular to periplasm | 2-hydroxy S-ibuprofen-glucuronide [extracellular space] ⇌ 2-hydroxy S-ibuprofen-glucuronide [periplasm] | several | - | - | -
Glucuronate transport in via proton symport (in),2-hydroxy S-ibuprofen-glucuronide, periplasmatic | 2-hydroxy S-ibuprofen-glucuronide [periplasm] + H+ [periplasm] → 2-hydroxy S-ibuprofen-glucuronide [cytosol] + H+ [cytosol] | several | - | - | -
beta-glucuronidase reaction product export,2-hydroxy-S-ibuprofen, periplasmatic | 2-hydroxy-S-ibuprofen [cytosol] → 2-hydroxy-S-ibuprofen [periplasm] | several | - | - | -
2-hydroxy-S-ibuprofen diffusion extracellular to periplasm | 2-hydroxy-S-ibuprofen [extracellular space] ⇌ 2-hydroxy-S-ibuprofen [periplasm] | several | - | - | -
2-Hydroxy Carbamazepine Glucuronide diffusion extracellular to periplasm | 2-Hydroxy Carbamazepine Glucuronide [extracellular space] ⇌ 2-Hydroxy Carbamazepine Glucuronide [periplasm] | several | - | - | -
Glucuronate transport in via proton symport 2-Hydroxy Carbamazepine Glucuronide, periplasmatic | 2-Hydroxy Carbamazepine Glucuronide [periplasm] + H+ [periplasm] → 2-Hydroxy Carbamazepine Glucuronide [cytosol] + H+ [cytosol] | several | - | - | -
beta-glucuronidase reaction product export 2-Hydroxycarbamazepine, periplasmatic | 2-Hydroxycarbamazepine [cytosol] → 2-Hydroxycarbamazepine [periplasm] | several | - | - | -
2-Hydroxycarbamazepine diffusion extracellular to periplasm | 2-Hydroxycarbamazepine [extracellular space] ⇌ 2-Hydroxycarbamazepine [periplasm] | several | - | - | -
2-Hydroxymetronidazole Glucuronide diffusion extracellular to periplasm | 2-Hydroxymetronidazole Glucuronide [extracellular space] ⇌ 2-Hydroxymetronidazole Glucuronide [periplasm] | several | - | - | -
Glucuronate transport in via proton symport 2-Hydroxymetronidazole Glucuronide, periplasmatic | 2-Hydroxymetronidazole Glucuronide [periplasm] + H+ [periplasm] → 2-Hydroxymetronidazole Glucuronide [cytosol] + H+ [cytosol] | several | - | - | -
beta-glucuronidase reaction product export 2-Hydroxymetronidazole, periplasmatic | 2-Hydroxymetronidazole [cytosol] → 2-Hydroxymetronidazole [periplasm] | several | - | - | -
2-Hydroxymetronidazole diffusion extracellular to periplasm | 2-Hydroxymetronidazole [extracellular space] ⇌ 2-Hydroxymetronidazole [periplasm] | several | - | - | -
3-hydroxy S-ibuprofen-glucuronide diffusion extracellular to periplasm | 3-hydroxy S-ibuprofen-glucuronide [extracellular space] ⇌ 3-hydroxy S-ibuprofen-glucuronide [periplasm] | several | - | - | -
Glucuronate transport in via proton symport (in),3-hydroxy S-ibuprofen-glucuronide, periplasmatic | 3-hydroxy S-ibuprofen-glucuronide [periplasm] + H+ [periplasm] → 3-hydroxy S-ibuprofen-glucuronide [cytosol] + H+ [cytosol] | several | - | - | -
beta-glucuronidase reaction product export,3-hydroxy S-ibuprofen, periplasmatic | 3-hydroxy S-ibuprofen [cytosol] → 3-hydroxy S-ibuprofen [periplasm] | several | - | - | -
3-hydroxy S-ibuprofen diffusion extracellular to periplasm | 3-hydroxy S-ibuprofen [extracellular space] ⇌ 3-hydroxy S-ibuprofen [periplasm] | several | - | - | -
beta-glucuronidase reaction product export 3-methoxy-acetaminophen, periplasmatic | 3-methoxy-acetaminophen [cytosol] → 3-methoxy-acetaminophen [periplasm] | several | - | - | -
3-methoxy-acetaminophen diffusion extracellular to periplasm | 3-methoxy-acetaminophen [extracellular space] ⇌ 3-methoxy-acetaminophen [periplasm] | several | - | - | -
3-Hydroxy Carbamazepine Glucuronide diffusion extracellular to periplasm | 3-Hydroxy Carbamazepine Glucuronide [extracellular space] ⇌ 3-Hydroxy Carbamazepine Glucuronide [periplasm] | several | - | - | -
Glucuronate transport in via proton symport 3-Hydroxy Carbamazepine Glucuronide, periplasmatic | 3-Hydroxy Carbamazepine Glucuronide [periplasm] + H+ [periplasm] → 3-Hydroxy Carbamazepine Glucuronide [cytosol] + H+ [cytosol] | several | - | - | -
beta-glucuronidase reaction product export 3-Hydroxycarbamazepine, periplasmatic | 3-Hydroxycarbamazepine [cytosol] → 3-Hydroxycarbamazepine [periplasm] | several | - | - | -
3-Hydroxycarbamazepine diffusion extracellular to periplasm | 3-Hydroxycarbamazepine [extracellular space] ⇌ 3-Hydroxycarbamazepine [periplasm] | several | - | - | -
3-Hydroxydesloratadine Glucuronide diffusion extracellular to periplasm | 3-Hydroxydesloratadine Glucuronide [extracellular space] ⇌ 3-Hydroxydesloratadine Glucuronide [periplasm] | several | - | - | -
Glucuronate transport in via proton symport 3-Hydroxydesloratadine Glucuronide, periplasmatic | 3-Hydroxydesloratadine Glucuronide [periplasm] + H+ [periplasm] → 3-Hydroxydesloratadine Glucuronide [cytosol] + H+ [cytosol] | several | - | - | -
beta-glucuronidase reaction product export 3-Hydroxydesloratadine, periplasmatic | 3-Hydroxydesloratadine [cytosol] → 3-Hydroxydesloratadine [periplasm] | several | - | - | -
3-Hydroxydesloratadine diffusion extracellular to periplasm | 3-Hydroxydesloratadine [extracellular space] ⇌ 3-Hydroxydesloratadine [periplasm] | several | - | - | -
3-Hydroxy N-Desethylamiodarone Glucuronide (3-Hydroxy_MDEA_Glc) (M15) diffusion extracellular to periplasm | 3-Hydroxy N-Desethylamiodarone Glucuronide (3-Hydroxy_MDEA_Glc) (M15) [extracellular space] ⇌ 3-Hydroxy N-Desethylamiodarone Glucuronide (3-Hydroxy_MDEA_Glc) (M15) [periplasm] | several | - | - | -
Glucuronate transport in via proton symport 3-Hydroxy N-Desethylamiodarone Glucuronide (3-Hydroxy_MDEA_Glc) (M15), periplasmatic | 3-Hydroxy N-Desethylamiodarone Glucuronide (3-Hydroxy_MDEA_Glc) (M15) [periplasm] + H+ [periplasm] → 3-Hydroxy N-Desethylamiodarone Glucuronide (3-Hydroxy_MDEA_Glc) (M15) [cytosol] + H+ [cytosol] | several | - | - | -
beta-glucuronidase reaction product export 3-Hydroxy N-Desethylamiodarone (3-Hydroxy_MDEA) (M8), periplasmatic | 3-Hydroxy N-Desethylamiodarone (3-Hydroxy_MDEA) (M8) [cytosol] → 3-Hydroxy N-Desethylamiodarone (3-Hydroxy_MDEA) (M8) [periplasm] | several | - | - | -
3-Hydroxy N-Desethylamiodarone (3-Hydroxy_MDEA) (M8) diffusion extracellular to periplasm | 3-Hydroxy N-Desethylamiodarone (3-Hydroxy_MDEA) (M8) [extracellular space] ⇌ 3-Hydroxy N-Desethylamiodarone (3-Hydroxy_MDEA) (M8) [periplasm] | several | - | - | -
3-Hydroxymorphinan O-Glucuronide diffusion extracellular to periplasm | 3-Hydroxymorphinan O-Glucuronide [extracellular space] ⇌ 3-Hydroxymorphinan O-Glucuronide [periplasm] | several | - | - | -
Glucuronate transport in via proton symport 3-Hydroxymorphinan O-Glucuronide, periplasmatic | 3-Hydroxymorphinan O-Glucuronide [periplasm] + H+ [periplasm] → 3-Hydroxymorphinan O-Glucuronide [cytosol] + H+ [cytosol] | several | - | - | -
beta-glucuronidase reaction product export 3-Hydroxymorphinan, periplasmatic | 3-Hydroxymorphinan [cytosol] → 3-Hydroxymorphinan [periplasm] | several | - | - | -
3-Hydroxymorphinan diffusion extracellular to periplasm | 3-Hydroxymorphinan [extracellular space] ⇌ 3-Hydroxymorphinan [periplasm] | several | - | - | -
4-Aminobutanoate diffusion extracellular to periplasm | 4-Aminobutanoate [extracellular space] ⇌ 4-Aminobutanoate [periplasm] | several | - | - | -
4-aminobutyrate/glutamate antiport, periplasmatic | 4-Aminobutanoate [cytosol] + L-glutamate [periplasm] ⇌ 4-Aminobutanoate [periplasm] + L-glutamate [cytosol] | several | - | - | -
L-glutamate transport via proton symport, reversible, periplasmatic | L-glutamate [periplasm] + H+ [periplasm] ⇌ L-glutamate [cytosol] + H+ [cytosol] | several | - | - | -
4-Dehydroxytempol 1-O-Glucuronide diffusion extracellular to periplasm | 4-Dehydroxytempol 1-O-Glucuronide [extracellular space] ⇌ 4-Dehydroxytempol 1-O-Glucuronide [periplasm] | several | - | - | -
Glucuronate transport in via proton symport 4-Dehydroxytempol 1-O-Glucuronide, periplasmatic | 4-Dehydroxytempol 1-O-Glucuronide [periplasm] + H+ [periplasm] → 4-Dehydroxytempol 1-O-Glucuronide [cytosol] + H+ [cytosol] | several | - | - | -
beta-glucuronidase reaction product export 4-Dehydroxytempol, periplasmatic | 4-Dehydroxytempol [cytosol] → 4-Dehydroxytempol [periplasm] | several | - | - | -
4-Dehydroxytempol diffusion extracellular to periplasm | 4-Dehydroxytempol [extracellular space] ⇌ 4-Dehydroxytempol [periplasm] | several | - | - | -
4-OH-midazolam-glucuronide diffusion extracellular to periplasm | 4-OH-midazolam-glucuronide [extracellular space] ⇌ 4-OH-midazolam-glucuronide [periplasm] | several | - | - | -
Glucuronate transport in via proton symport 4-OH-midazolam-glucuronide, periplasmatic | 4-OH-midazolam-glucuronide [periplasm] + H+ [periplasm] → 4-OH-midazolam-glucuronide [cytosol] + H+ [cytosol] | several | - | - | -
beta-glucuronidase reaction product export 4-OH-midazolam, periplasmatic | 4-OH-midazolam [cytosol] → 4-OH-midazolam [periplasm] | several | - | - | -
4-OH-midazolam diffusion extracellular to periplasm | 4-OH-midazolam [extracellular space] ⇌ 4-OH-midazolam [periplasm] | several | - | - | -
4-Hydroxydiclofenac Glucuronide diffusion extracellular to periplasm | 4-Hydroxydiclofenac Glucuronide [extracellular space] ⇌ 4-Hydroxydiclofenac Glucuronide [periplasm] | several | - | - | -
Glucuronate transport in via proton symport 4-Hydroxydiclofenac Glucuronide, periplasmatic | 4-Hydroxydiclofenac Glucuronide [periplasm] + H+ [periplasm] → 4-Hydroxydiclofenac Glucuronide [cytosol] + H+ [cytosol] | several | - | - | -
beta-glucuronidase reaction product export 4-Hydroxydiclofenac, periplasmatic | 4-Hydroxydiclofenac [cytosol] → 4-Hydroxydiclofenac [periplasm] | several | - | - | -
4-Hydroxydiclofenac diffusion extracellular to periplasm | 4-Hydroxydiclofenac [extracellular space] ⇌ 4-Hydroxydiclofenac [periplasm] | several | - | - | -
4-Hydroxybenzyl Ketoprofen Glucuronide diffusion extracellular to periplasm | 4-Hydroxybenzyl Ketoprofen Glucuronide [extracellular space] ⇌ 4-Hydroxybenzyl Ketoprofen Glucuronide [periplasm] | several | - | - | -
Glucuronate transport in via proton symport 4-Hydroxybenzyl Ketoprofen Glucuronide, periplasmatic | 4-Hydroxybenzyl Ketoprofen Glucuronide [periplasm] + H+ [periplasm] → 4-Hydroxybenzyl Ketoprofen Glucuronide [cytosol] + H+ [cytosol] | several | - | - | -
beta-glucuronidase reaction product export 4-Hydroxybenzyl Ketoprofen, periplasmatic | 4-Hydroxybenzyl Ketoprofen [cytosol] → 4-Hydroxybenzyl Ketoprofen [periplasm] | several | - | - | -
4-Hydroxybenzyl Ketoprofen diffusion extracellular to periplasm | 4-Hydroxybenzyl Ketoprofen [extracellular space] ⇌ 4-Hydroxybenzyl Ketoprofen [periplasm] | several | - | - | -
4-Hydroxy Levamisole Glucuronide diffusion extracellular to periplasm | 4-Hydroxy Levamisole Glucuronide [extracellular space] ⇌ 4-Hydroxy Levamisole Glucuronide [periplasm] | several | - | - | -
Glucuronate transport in via proton symport 4-Hydroxy Levamisole Glucuronide, periplasmatic | 4-Hydroxy Levamisole Glucuronide [periplasm] + H+ [periplasm] → 4-Hydroxy Levamisole Glucuronide [cytosol] + H+ [cytosol] | several | - | - | -
beta-glucuronidase reaction product export 4-Hydroxy Levamisole (M1), periplasmatic | 4-Hydroxy Levamisole (M1) [cytosol] → 4-Hydroxy Levamisole (M1) [periplasm] | several | - | - | -
4-Hydroxy Levamisole (M1) diffusion extracellular to periplasm | 4-Hydroxy Levamisole (M1) [extracellular space] ⇌ 4-Hydroxy Levamisole (M1) [periplasm] | several | - | - | -
4-Hydroxymethamphetamine Glucuronide diffusion extracellular to periplasm | 4-Hydroxymethamphetamine Glucuronide [extracellular space] ⇌ 4-Hydroxymethamphetamine Glucuronide [periplasm] | several | - | - | -
Glucuronate transport in via proton symport 4-Hydroxymethamphetamine Glucuronide, periplasmatic | 4-Hydroxymethamphetamine Glucuronide [periplasm] + H+ [periplasm] → 4-Hydroxymethamphetamine Glucuronide [cytosol] + H+ [cytosol] | several | - | - | -
beta-glucuronidase reaction product export 4-Hydroxymethamphetamine, periplasmatic | 4-Hydroxymethamphetamine [cytosol] → 4-Hydroxymethamphetamine [periplasm] | several | - | - | -
4-Hydroxymethamphetamine diffusion extracellular to periplasm | 4-Hydroxymethamphetamine [extracellular space] ⇌ 4-Hydroxymethamphetamine [periplasm] | several | - | - | -
4-Hydroxypropranolol Glucuronide diffusion extracellular to periplasm | 4-Hydroxypropranolol Glucuronide [extracellular space] ⇌ 4-Hydroxypropranolol Glucuronide [periplasm] | several | - | - | -
Glucuronate transport in via proton symport 4-Hydroxypropranolol Glucuronide, periplasmatic | 4-Hydroxypropranolol Glucuronide [periplasm] + H+ [periplasm] → 4-Hydroxypropranolol Glucuronide [cytosol] + H+ [cytosol] | several | - | - | -
beta-glucuronidase reaction product export 4-Hydroxypropanolol, periplasmatic | 4-Hydroxypropanolol [cytosol] → 4-Hydroxypropanolol [periplasm] | several | - | - | -
4-Hydroxypropanolol diffusion extracellular to periplasm | 4-Hydroxypropanolol [extracellular space] ⇌ 4-Hydroxypropanolol [periplasm] | several | - | - | -
4-Hydroxy Triazolam Glucuronide diffusion extracellular to periplasm | 4-Hydroxy Triazolam Glucuronide [extracellular space] ⇌ 4-Hydroxy Triazolam Glucuronide [periplasm] | several | - | - | -
Glucuronate transport in via proton symport 4-Hydroxy Triazolam Glucuronide, periplasmatic | 4-Hydroxy Triazolam Glucuronide [periplasm] + H+ [periplasm] → 4-Hydroxy Triazolam Glucuronide [cytosol] + H+ [cytosol] | several | - | - | -
beta-glucuronidase reaction product export 4-Hydroxytriazolam, periplasmatic | 4-Hydroxytriazolam [cytosol] → 4-Hydroxytriazolam [periplasm] | several | - | - | -
4-Hydroxytriazolam diffusion extracellular to periplasm | 4-Hydroxytriazolam [extracellular space] ⇌ 4-Hydroxytriazolam [periplasm] | several | - | - | -
4-Hydroxyvoriconazole Glucuronide diffusion extracellular to periplasm | 4-Hydroxyvoriconazole Glucuronide [extracellular space] ⇌ 4-Hydroxyvoriconazole Glucuronide [periplasm] | several | - | - | -
Glucuronate transport in via proton symport 4-Hydroxyvoriconazole Glucuronide, periplasmatic | 4-Hydroxyvoriconazole Glucuronide [periplasm] + H+ [periplasm] → 4-Hydroxyvoriconazole Glucuronide [cytosol] + H+ [cytosol] | several | - | - | -
beta-glucuronidase reaction product export 4-Hydroxyvoriconazole, periplasmatic | 4-Hydroxyvoriconazole [cytosol] → 4-Hydroxyvoriconazole [periplasm] | several | - | - | -
4-Hydroxyvoriconazole diffusion extracellular to periplasm | 4-Hydroxyvoriconazole [extracellular space] ⇌ 4-Hydroxyvoriconazole [periplasm] | several | - | - | -
5-Fluorouracil diffusion extracellular to periplasm | 5-Fluorouracil [extracellular space] ⇌ 5-Fluorouracil [periplasm] | several | - | - | -
5-Fluorouracil transport via Faciliated Diffusion, periplasmatic | 5-Fluorouracil [periplasm] ⇌ 5-Fluorouracil [cytosol] | several | - | - | -
5-hydroxy-fluvastatin-glucuronide diffusion extracellular to periplasm | 5-hydroxy-fluvastatin-glucuronide [extracellular space] ⇌ 5-hydroxy-fluvastatin-glucuronide [periplasm] | several | - | - | -
Glucuronate transport in via proton symport 5-hydroxy-fluvastatin-glucuronide, periplasmatic | 5-hydroxy-fluvastatin-glucuronide [periplasm] + H+ [periplasm] → 5-hydroxy-fluvastatin-glucuronide [cytosol] + H+ [cytosol] | several | - | - | -
beta-glucuronidase reaction product export 5-hydroxy-fluvastatin, periplasmatic | 5-hydroxy-fluvastatin [cytosol] → 5-hydroxy-fluvastatin [periplasm] | several | - | - | -
5-hydroxy-fluvastatin diffusion extracellular to periplasm | 5-hydroxy-fluvastatin [extracellular space] ⇌ 5-hydroxy-fluvastatin [periplasm] | several | - | - | -
5-Hydroxy-Sulfapyridine-O-Glucuronide diffusion extracellular to periplasm | 5-Hydroxy-Sulfapyridine-O-Glucuronide [extracellular space] ⇌ 5-Hydroxy-Sulfapyridine-O-Glucuronide [periplasm] | several | - | - | -
Glucuronate transport in via proton symport 5-Hydroxy-Sulfapyridine-O-Glucuronide, periplasmatic | 5-Hydroxy-Sulfapyridine-O-Glucuronide [periplasm] + H+ [periplasm] → 5-Hydroxy-Sulfapyridine-O-Glucuronide [cytosol] + H+ [cytosol] | several | - | - | -
beta-glucuronidase reaction product export 5-Hydroxy-Sulfapyridine, periplasmatic | 5-Hydroxy-Sulfapyridine [cytosol] → 5-Hydroxy-Sulfapyridine [periplasm] | several | - | - | -
5-Hydroxy-Sulfapyridine diffusion extracellular to periplasm | 5-Hydroxy-Sulfapyridine [extracellular space] ⇌ 5-Hydroxy-Sulfapyridine [periplasm] | several | - | - | -
6-beta-OH-gliclazide-glucuronide diffusion extracellular to periplasm | 6-beta-OH-gliclazide-glucuronide [extracellular space] ⇌ 6-beta-OH-gliclazide-glucuronide [periplasm] | several | - | - | -
Glucuronate transport in via proton symport 6-beta-OH-gliclazide-glucuronide, periplasmatic | 6-beta-OH-gliclazide-glucuronide [periplasm] + H+ [periplasm] → 6-beta-OH-gliclazide-glucuronide [cytosol] + H+ [cytosol] | several | - | - | -
beta-glucuronidase reaction product export 6-beta-OH-gliclazide, periplasmatic | 6-beta-OH-gliclazide [cytosol] → 6-beta-OH-gliclazide [periplasm] | several | - | - | -
6-beta-OH-gliclazide diffusion extracellular to periplasm | 6-beta-OH-gliclazide [extracellular space] ⇌ 6-beta-OH-gliclazide [periplasm] | several | - | - | -
6-hydroxy-fluvastatin-glucuronide diffusion extracellular to periplasm | 6-hydroxy-fluvastatin-glucuronide [extracellular space] ⇌ 6-hydroxy-fluvastatin-glucuronide [periplasm] | several | - | - | -
Glucuronate transport in via proton symport 6-hydroxy-fluvastatin-glucuronide, periplasmatic | 6-hydroxy-fluvastatin-glucuronide [periplasm] + H+ [periplasm] → 6-hydroxy-fluvastatin-glucuronide [cytosol] + H+ [cytosol] | several | - | - | -
beta-glucuronidase reaction product export 6-hydroxy-fluvastatin, periplasmatic | 6-hydroxy-fluvastatin [cytosol] → 6-hydroxy-fluvastatin [periplasm] | several | - | - | -
6-hydroxy-fluvastatin diffusion extracellular to periplasm | 6-hydroxy-fluvastatin [extracellular space] ⇌ 6-hydroxy-fluvastatin [periplasm] | several | - | - | -
7-Aminoclonazepam diffusion extracellular to periplasm | 7-Aminoclonazepam [extracellular space] ⇌ 7-Aminoclonazepam [periplasm] | several | - | - | -
7-Aminoclonazepam transport, reversible, hypothetical reaction, periplasmatic | 7-Aminoclonazepam [periplasm] ⇌ 7-Aminoclonazepam [cytosol] | several | - | - | -
7-beta-OH-gliclazide-glucuronide diffusion extracellular to periplasm | 7-beta-OH-gliclazide-glucuronide [extracellular space] ⇌ 7-beta-OH-gliclazide-glucuronide [periplasm] | several | - | - | -
Glucuronate transport in via proton symport (in),7-beta-OH-gliclazide-glucuronide, periplasmatic | 7-beta-OH-gliclazide-glucuronide [periplasm] + H+ [periplasm] → 7-beta-OH-gliclazide-glucuronide [cytosol] + H+ [cytosol] | several | - | - | -
beta-glucuronidase reaction product export,7-beta-OH-gliclazide, periplasmatic | 7-beta-OH-gliclazide [cytosol] → 7-beta-OH-gliclazide [periplasm] | several | - | - | -
7-beta-OH-gliclazide diffusion extracellular to periplasm | 7-beta-OH-gliclazide [extracellular space] ⇌ 7-beta-OH-gliclazide [periplasm] | several | - | - | -
7-hydroxy-Efavirenz Glucuronide diffusion extracellular to periplasm | 7-hydroxy-Efavirenz Glucuronide [extracellular space] ⇌ 7-hydroxy-Efavirenz Glucuronide [periplasm] | several | - | - | -
Glucuronate transport in via proton symport 7-hydroxy-Efavirenz Glucuronide, periplasmatic | 7-hydroxy-Efavirenz Glucuronide [periplasm] + H+ [periplasm] → 7-hydroxy-Efavirenz Glucuronide [cytosol] + H+ [cytosol] | several | - | - | -
beta-glucuronidase reaction product export 7-hydroxy-Efavirenz, periplasmatic | 7-hydroxy-Efavirenz [cytosol] → 7-hydroxy-Efavirenz [periplasm] | several | - | - | -
7-hydroxy-Efavirenz diffusion extracellular to periplasm | 7-hydroxy-Efavirenz [extracellular space] ⇌ 7-hydroxy-Efavirenz [periplasm] | several | - | - | -
8,14-Dihydroxyefavirenz Glucuronide diffusion extracellular to periplasm | 8,14-Dihydroxyefavirenz Glucuronide [extracellular space] ⇌ 8,14-Dihydroxyefavirenz Glucuronide [periplasm] | several | - | - | -
Glucuronate transport in via proton symport 8 14-Dihydroxyefavirenz Glucuronide, periplasmatic | 8,14-Dihydroxyefavirenz Glucuronide [periplasm] + H+ [periplasm] → 8,14-Dihydroxyefavirenz Glucuronide [cytosol] + H+ [cytosol] | several | - | - | -
beta-glucuronidase reaction product export 8 14-Dihydroxyefavirenz, periplasmatic | 8,14-Dihydroxyefavirenz [cytosol] → 8,14-Dihydroxyefavirenz [periplasm] | several | - | - | -
8,14-Dihydroxyefavirenz diffusion extracellular to periplasm | 8,14-Dihydroxyefavirenz [extracellular space] ⇌ 8,14-Dihydroxyefavirenz [periplasm] | several | - | - | -
8-hydroxy-Efavirenz Glucuronide diffusion extracellular to periplasm | 8-hydroxy-Efavirenz Glucuronide [extracellular space] ⇌ 8-hydroxy-Efavirenz Glucuronide [periplasm] | several | - | - | -
Glucuronate transport in via proton symport 8-hydroxy-Efavirenz Glucuronide, periplasmatic | 8-hydroxy-Efavirenz Glucuronide [periplasm] + H+ [periplasm] → 8-hydroxy-Efavirenz Glucuronide [cytosol] + H+ [cytosol] | several | - | - | -
beta-glucuronidase reaction product export 8-hydroxy-Efavirenz, periplasmatic | 8-hydroxy-Efavirenz [cytosol] → 8-hydroxy-Efavirenz [periplasm] | several | - | - | -
8-hydroxy-Efavirenz diffusion extracellular to periplasm | 8-hydroxy-Efavirenz [extracellular space] ⇌ 8-hydroxy-Efavirenz [periplasm] | several | - | - | -
acetoacetate diffusion extracellular to periplasm | Acetoacetate [extracellular space] ⇌ Acetoacetate [periplasm] | several | - | - | -
Acetoacetate Transport via Proton Symport, periplasmatic | Acetoacetate [periplasm] + H+ [periplasm] ⇌ Acetoacetate [cytosol] + H+ [cytosol] | several | - | - | -
acetaldehyde diffusion extracellular to periplasm | Acetaldehyde [extracellular space] ⇌ Acetaldehyde [periplasm] | several | - | - | -
Acetaldehyde Reversible Transport, periplasmatic | Acetaldehyde [periplasm] ⇌ Acetaldehyde [cytosol] | several | - | - | -
N-acetyl-D-glucosamine diffusion extracellular to periplasm | N-acetyl-D-glucosamine [extracellular space] ⇌ N-acetyl-D-glucosamine [periplasm] | several | - | - | -
N-Acetyl-D-glucosamine transport via PEP:Pyr PTS, periplasmatic | N-acetyl-D-glucosamine [periplasm] + Phosphoenolpyruvate [cytosol] → N-acetyl-D-glucosamine 6-phosphate(2-) [cytosol] + Pyruvate [cytosol] | several | - | - | -
Acetaminophen glucuronide diffusion extracellular to periplasm | Acetaminophen glucuronide [extracellular space] ⇌ Acetaminophen glucuronide [periplasm] | several | - | - | -
Glucuronate transport in via proton symport Acetaminophen glucuronide, periplasmatic | Acetaminophen glucuronide [periplasm] + H+ [periplasm] → Acetaminophen glucuronide [cytosol] + H+ [cytosol] | several | - | - | -
Acetaminophen Glucuronide diffusion extracellular to periplasm | Acetaminophen Glucuronide [extracellular space] ⇌ Acetaminophen Glucuronide [periplasm] | several | - | - | -
Glucuronate transport in via proton symport Acetaminophen Glucuronide, periplasmatic | Acetaminophen Glucuronide [periplasm] + H+ [periplasm] → Acetaminophen Glucuronide [cytosol] + H+ [cytosol] | several | - | - | -
beta-glucuronidase reaction product export Acetaminophen, periplasmatic | acetaminophen/ paracetamol [cytosol] → acetaminophen/ paracetamol [periplasm] | several | - | - | -
acetaminophen/ paracetamol diffusion extracellular to periplasm | acetaminophen/ paracetamol [extracellular space] ⇌ acetaminophen/ paracetamol [periplasm] | several | - | - | -
Acetyl 4-Aminobenzoylglycine Glucuronide diffusion extracellular to periplasm | Acetyl 4-Aminobenzoylglycine Glucuronide [extracellular space] ⇌ Acetyl 4-Aminobenzoylglycine Glucuronide [periplasm] | several | - | - | -
Glucuronate transport in via proton symport Acetyl 4-Aminobenzoylglycine Glucuronide, periplasmatic | Acetyl 4-Aminobenzoylglycine Glucuronide [periplasm] + H+ [periplasm] → Acetyl 4-Aminobenzoylglycine Glucuronide [cytosol] + H+ [cytosol] | several | - | - | -
beta-glucuronidase reaction product export Acetyl 4-Aminobenzoylglycine, periplasmatic | Acetyl 4-Aminobenzoylglycine [cytosol] → Acetyl 4-Aminobenzoylglycine [periplasm] | several | - | - | -
Acetyl 4-Aminobenzoylglycine diffusion extracellular to periplasm | Acetyl 4-Aminobenzoylglycine [extracellular space] ⇌ Acetyl 4-Aminobenzoylglycine [periplasm] | several | - | - | -
acetate diffusion extracellular to periplasm | Acetate [extracellular space] ⇌ Acetate [periplasm] | several | - | - | -
acetate transporter, periplasmatic | Acetate [periplasm] ⇌ Acetate [cytosol] | several | - | - | -
Adenosine diffusion extracellular to periplasm | Adenosine [extracellular space] ⇌ Adenosine [periplasm] | several | - | - | -
Adenosine Transport Cnt3, periplasmatic | Adenosine [periplasm] + H+ [periplasm] ⇌ Adenosine [cytosol] + H+ [cytosol] | several | - | - | -
Adenosylcobalamin diffusion extracellular to periplasm | Adenosylcobalamin [extracellular space] ⇌ Adenosylcobalamin [periplasm] | several | - | - | -
Adenosylcobalamin transport via ABC system, periplasmatic | Adenosylcobalamin [periplasm] + ATP [cytosol] + H2O [cytosol] → Adenosylcobalamin [cytosol] + ADP [cytosol] + H+ [cytosol] + phosphate [cytosol] | several | - | - | -
2-Oxoglutarate diffusion extracellular to periplasm | 2-Oxoglutarate [extracellular space] ⇌ 2-Oxoglutarate [periplasm] | several | - | - | -
2-oxoglutarate reversible transport via symport, periplasmatic | 2-Oxoglutarate [periplasm] + H+ [periplasm] ⇌ 2-Oxoglutarate [cytosol] + H+ [cytosol] | several | - | - | -
L-alanyl-L-aspartate diffusion extracellular to periplasm | L-alanyl-L-aspartate [extracellular space] ⇌ L-alanyl-L-aspartate [periplasm] | several | - | - | -
L-alanyl-L-aspartate transport via ABC system, periplasmatic | L-alanyl-L-aspartate [periplasm] + ATP [cytosol] + H2O [cytosol] → ADP [cytosol] + L-alanyl-L-aspartate [cytosol] + H+ [cytosol] + phosphate [cytosol] | several | - | - | -
L-alanyl-L-glutamine diffusion extracellular to periplasm | L-alanyl-L-glutamine [extracellular space] ⇌ L-alanyl-L-glutamine [periplasm] | several | - | - | -
L-alanyl-L-glutamine transport via ABC system, periplasmatic | L-alanyl-L-glutamine [periplasm] + ATP [cytosol] + H2O [cytosol] → ADP [cytosol] + L-alanyl-L-glutamine [cytosol] + H+ [cytosol] + phosphate [cytosol] | several | - | - | -
L-alanyl-L-glutamate diffusion extracellular to periplasm | L-alanyl-L-glutamate [extracellular space] ⇌ L-alanyl-L-glutamate [periplasm] | several | - | - | -
L-alanyl-L-glutamate transport via ABC system, periplasmatic | L-alanyl-L-glutamate [periplasm] + ATP [cytosol] + H2O [cytosol] → ADP [cytosol] + L-alanyl-L-glutamate [cytosol] + H+ [cytosol] + phosphate [cytosol] | several | - | - | -
L-alanylglycine diffusion extracellular to periplasm | L-alanylglycine [extracellular space] ⇌ L-alanylglycine [periplasm] | several | - | - | -
L-alanylglycine transport via ABC system, periplasmatic | L-alanylglycine [periplasm] + ATP [cytosol] + H2O [cytosol] → ADP [cytosol] + L-alanylglycine [cytosol] + H+ [cytosol] + phosphate [cytosol] | several | - | - | -
L-alanyl-L-histidine diffusion extracellular to periplasm | L-alanyl-L-histidine [extracellular space] ⇌ L-alanyl-L-histidine [periplasm] | several | - | - | -
L-alanyl-L-histidine transport via ABC system, periplasmatic | L-alanyl-L-histidine [periplasm] + ATP [cytosol] + H2O [cytosol] → ADP [cytosol] + L-alanyl-L-histidine [cytosol] + H+ [cytosol] + phosphate [cytosol] | several | - | - | -
L-alanyl-L-leucine diffusion extracellular to periplasm | L-alanyl-L-leucine [extracellular space] ⇌ L-alanyl-L-leucine [periplasm] | several | - | - | -
L-alanyl-L-leucine transport via ABC system, periplasmatic | L-alanyl-L-leucine [periplasm] + ATP [cytosol] + H2O [cytosol] → ADP [cytosol] + L-alanyl-L-leucine [cytosol] + H+ [cytosol] + phosphate [cytosol] | several | - | - | -
L-alanyl-L-threonine diffusion extracellular to periplasm | L-alanyl-L-threonine [extracellular space] ⇌ L-alanyl-L-threonine [periplasm] | several | - | - | -
L-alanyl-L-threonine transport via ABC system, periplasmatic | L-alanyl-L-threonine [periplasm] + ATP [cytosol] + H2O [cytosol] → ADP [cytosol] + L-alanyl-L-threonine [cytosol] + H+ [cytosol] + phosphate [cytosol] | several | - | - | -
D-alanine diffusion extracellular to periplasm | D-alanine [extracellular space] ⇌ D-alanine [periplasm] | several | - | - | -
D-Alanine Transport via Proton Symport, periplasmatic | D-alanine [periplasm] + H+ [periplasm] ⇌ D-alanine [cytosol] + H+ [cytosol] | several | - | - | -
L-alanine diffusion extracellular to periplasm | L-alanine [extracellular space] ⇌ L-alanine [periplasm] | several | - | - | -
L-Alanine Reversible Transport via Proton Symport, periplasmatic | L-alanine [periplasm] + H+ [periplasm] ⇌ L-alanine [cytosol] + H+ [cytosol] | several | - | - | -
Allantoin diffusion extracellular to periplasm | Allantoin [extracellular space] ⇌ Allantoin [periplasm] | several | - | - | -
Allatoin transport in via proton symport, periplasmatic | Allantoin [periplasm] + H+ [periplasm] ⇌ Allantoin [cytosol] + H+ [cytosol] | several | - | - | -
4-Hydroxyalprazolam Glucuronide diffusion extracellular to periplasm | 4-Hydroxyalprazolam Glucuronide [extracellular space] ⇌ 4-Hydroxyalprazolam Glucuronide [periplasm] | several | - | - | -
Glucuronate transport in via proton symport 4-Hydroxyalprazolam Glucuronide, periplasmatic | 4-Hydroxyalprazolam Glucuronide [periplasm] + H+ [periplasm] → 4-Hydroxyalprazolam Glucuronide [cytosol] + H+ [cytosol] | several | - | - | -
beta-glucuronidase reaction product export 4-Hydroxyalprazolam, periplasmatic | 4-Hydroxyalprazolam [cytosol] → 4-Hydroxyalprazolam [periplasm] | several | - | - | -
4-Hydroxyalprazolam diffusion extracellular to periplasm | 4-Hydroxyalprazolam [extracellular space] ⇌ 4-Hydroxyalprazolam [periplasm] | several | - | - | -
Alpha-Hydroxyalprazolam Glucuronide diffusion extracellular to periplasm | Alpha-Hydroxyalprazolam Glucuronide [extracellular space] ⇌ Alpha-Hydroxyalprazolam Glucuronide [periplasm] | several | - | - | -
Glucuronate transport in via proton symport Alpha-Hydroxyalprazolam Glucuronide, periplasmatic | Alpha-Hydroxyalprazolam Glucuronide [periplasm] + H+ [periplasm] → Alpha-Hydroxyalprazolam Glucuronide [cytosol] + H+ [cytosol] | several | - | - | -
beta-glucuronidase reaction product export Alpha-Hydroxyalprazolam, periplasmatic | Alpha-Hydroxyalprazolam [cytosol] → Alpha-Hydroxyalprazolam [periplasm] | several | - | - | -
Alpha-Hydroxyalprazolam diffusion extracellular to periplasm | Alpha-Hydroxyalprazolam [extracellular space] ⇌ Alpha-Hydroxyalprazolam [periplasm] | several | - | - | -
Desmethylalfentanil Glucuronide (AM14 Glucuronide) diffusion extracellular to periplasm | Desmethylalfentanil Glucuronide (AM14 Glucuronide) [extracellular space] ⇌ Desmethylalfentanil Glucuronide (AM14 Glucuronide) [periplasm] | several | - | - | -
Glucuronate transport in via proton symport Desmethylalfentanil Glucuronide (AM14 Glucuronide), periplasmatic | Desmethylalfentanil Glucuronide (AM14 Glucuronide) [periplasm] + H+ [periplasm] → Desmethylalfentanil Glucuronide (AM14 Glucuronide) [cytosol] + H+ [cytosol] | several | - | - | -
beta-glucuronidase reaction product export Desmethylalfentanil (AM14), periplasmatic | Desmethylalfentanil (AM14) [cytosol] → Desmethylalfentanil (AM14) [periplasm] | several | - | - | -
Desmethylalfentanil (AM14) diffusion extracellular to periplasm | Desmethylalfentanil (AM14) [extracellular space] ⇌ Desmethylalfentanil (AM14) [periplasm] | several | - | - | -